Phosphonate and phosphinate metabolism in Shigella flexneri serotype X (strain 2002017)
Subsystem of Path2Models BMID000000142334, a genome-scale metabolic model of Shigella flexneri serotype X (strain 2002017). It holds 1 reaction and 1 gene.
The model assigns no subsystems; reactions are grouped by the KEGG pathway of their KEGG reaction, so a group may be only a fragment of its pathway. Arrows are two-way because the pipeline did not curate directions.

- H2O + hydrogen phosphonatoacetate(2-) ⇌ H(+) + acetate + phosphate in the intracellular. Phosphonoacetate phosphonohydrolase (EC 3.11.1.2), encoded by SFxv_4489. KEGG R00318.